AGORA2 Corynebacterium ulcerans 809: genome-scale metabolic model of Corynebacterium ulcerans 809 (version 2.01)
AGORA2 reconstructs the metabolism of human-associated microbes: drafts from KBase/ModelSEED refined with the DEMETER pipeline (Heinken et al. 2023, PMID 36658342).

The model has 1154 reactions, 1050 metabolites and 706 genes. Metabolites by compartment: cytosol 927, extracellular space 123.

Subsystems (reactions, genes):
- Exchange/demand reaction: 139, 101
- Glycerophospholipid metabolism: 134, 16
- Transport, extracellular: 125, 66
- Fatty acid synthesis: 67, 5
- Nucleotide interconversion: 59, 35
- Cell wall biosynthesis: 57, 21
- Folate metabolism: 30, 22
- Vitamin B12 metabolism: 29, 26
- Valine, leucine, and isoleucine metabolism: 27, 15
- Glycolysis/gluconeogenesis: 27, 31
- Pentose phosphate pathway: 20, 17
- Citric acid cycle: 19, 14
- Peptide metabolism: 18, 5
- Ubiquinone and other terpenoid-quinone biosynthesis: 17, 9
- Glycine, serine, alanine, and threonine metabolism: 17, 23
- Reactions with no subsystem: 17, 26
- Terpenoid backbone biosynthesis: 17, 9
- Arginine and proline metabolism: 15, 18
- Pyruvate metabolism: 15, 21
- Methionine and cysteine metabolism: 15, 19
- Starch and sucrose metabolism: 15, 10
- Histidine metabolism: 14, 14
- Vitamin B2 metabolism: 13, 11
- Tryptophan metabolism: 12, 14
- Aminosugar metabolism: 12, 10
- Thiamine metabolism: 12, 12
- Phenylalanine metabolism: 12, 14
- NAD metabolism: 12, 11
- CoA synthesis: 11, 9
- Propanoate metabolism: 11, 15
- Purine synthesis: 11, 12
- Lysine metabolism: 10, 13
- Alanine and aspartate metabolism: 10, 11
- Heme synthesis: 10, 9
- Vitamin B6 metabolism: 8, 9
- Purine catabolism: 8, 8
- Pyrimidine synthesis: 8, 12
- Fructose and mannose metabolism: 8, 8
- Pentose and glucuronate interconversions: 7, 6
- Pyrimidine catabolism: 7, 6
- Urea cycle: 6, 7
- Biotin metabolism: 6, 7
- Tyrosine metabolism: 5, 8
- Galactose metabolism: 5, 6
- Beta-alanine metabolism: 4, 3
- Glutamate metabolism: 4, 5
- Butanoate metabolism: 4, 6
- Nucleotide salvage pathway: 4, 5
- Cholesterol metabolism: 4, 4
- Inositol phosphate metabolism: 4, 2
- Glutathione metabolism: 3, 6
- ROS detoxification: 3, 5
- Unassigned: 3, 3
- Oxidative phosphorylation: 2, 5
- Nucleotide sugar metabolism: 2, 2
- tRNA Charging: 2, 2
- Glyoxylate and dicarboxylate metabolism: 2, 2
- Miscellaneous: 2, 2
- Lipopolysaccharide biosynthesis: 2, 2
- Bile acid synthesis: 2, 3
- Sulfur metabolism: 2, 3
- Drug metabolism: 1, 1
- Ascorbate and aldarate metabolism: 1, 1
- Tetrahydrobiopterin metabolism: 1, 1
- Squalene and cholesterol synthesis: 1, 1
- Fatty acid oxidation: 1, 1
- Vitamin A metabolism: 1, 2
- Selenoamino acid metabolism: 1, 1
- Others: 1, 1

Biomass reaction biomass216: 0.0079397 10-Formyltetrahydrofolate + 0.0079397 2-Demethylmenaquinone 8 + 0.0079397 5-Methyltetrahydrofolate + 0.0079397 acyl carrier protein + 0.0018061 Peptidoglycan polymer (n subunits) + 0.0079397 Adenosylcobalamin + 0.0018061 Anteisoheptadecanoyllipoteichoic acid (n=24), linked, unsubstituted + 0.0018061 Anteisoheptadecanoyllipoteichoic acid (n=24), linked, N-acetyl-D-glucosamine + 0.0018061 Anteisoheptadecanoyllipoteichoic acid (n=24), linked, D-alanine substituted + 0.0018061 Anteisoheptadecanoyllipoteichoic acid (n=24), linked, glucose substituted + 0.26756 L-alanine + 0.0079397 S-Adenosyl-L-methionine + 0.1934 L-arginine + 0.14833 L-asparagine + 0.14833 L-aspartate + 41.2914 ATP + 0.0079397 calcium(2+) + 0.0079397 Chloride + 0.0085871 cardiolipin (tetraoctadecanoyl, n-C18:0) + 0.0085871 cardiolipin (14-methyl-hexadecanoyl, anteiso-C17) + 0.0085871 cardiolipin (15-methyl-hexadecanoyl, iso-C17) + 0.0079397 Coenzyme A + 0.0079397 Co2+ + 0.026124 CTP + 0.0079397 Cu2+ + 0.056954 L-cysteine + 0.012549 dATP + 0.014324 dCTP + 0.014324 dGTP + DNA replication + 0.012549 dTTP + 0.0079397 Flavin adenine dinucleotide oxidized + 0.0079397 Fe2+ + 0.0079397 Fe3+ + 0.26101 L-glutamine + 0.26101 L-glutamate + 0.40933 Glycine + 0.0018061 glycerol teichoic acid (n=45), linked, unsubstituted + 0.0018061 glycerol teichoic acid (n=45), linked, D-ala substituted + 0.0018061 glycerol teichoic acid (n=45), linked, glucose substituted + 0.0079397 Reduced glutathione + 0.042403 GTP + 41.257 proton + 0.081948 L-histidine + 0.0018061 Isoheptadecanoyllipoteichoic acid (n=24), linked, unsubstituted + 0.0018061 Isoheptadecanoyllipoteichoic acid (n=24), linked, N-acetyl-D-glucosamine + 0.0018061 Isoheptadecanoyllipoteichoic acid (n=24), linked, D-alanine substituted + 0.0018061 Isoheptadecanoyllipoteichoic acid (n=24), linked, glucose substituted + 0.27043 L-isoleucine + 0.0079397 potassium + 0.34746 L-leucine + 0.3237 L-lysine + 0.1135 L-methionine + 0.0079397 magnesium + 0.0079397 Mn2+ + 0.0079397 Menaquinone 8 + 0.0079397 Nicotinamide adenine dinucleotide + 0.0079397 Nicotinamide adenine dinucleotide phosphate + 0.0085871 phosphatidylethanolamine (dioctadecanoyl, n-C18:0) + 0.0085871 Phosphatidylethanolamine (14-methyl-hexadecanoyl, anteiso-C17) + 0.0085871 Phosphatidylethanolamine (15-methyl-hexadecanoyl, iso-C17) + 0.0085871 Phosphatidylglycerol (dioctadecanoyl, n-C18:0) + 0.0085871 Phosphatidylglycerol (14-methyl-hexadecanoyl, anteiso-C17) + 0.0085871 Phosphatidylglycerol (15-methyl-hexadecanoyl, iso-C17) + 0.17619 L-phenylalanine + 0.0079397 Protoheme + 0.16103 L-proline + Protein biosynthesis + 0.0079397 Putrescine + 0.0079397 Pyridoxal 5-phosphate + 0.0079397 Ubiquinone-8 + 0.0079397 Riboflavin + RNA transcription + 0.21675 L-serine + 0.0079397 Siroheme + 0.0079397 sulfate + 0.0079397 Spermidine + 0.0018061 Stearoyllipoteichoic acid (n=24), linked, unsubstituted + 0.0018061 Stearoyllipoteichoic acid (n=24), linked, N-acetyl-D-glucosamine + 0.0018061 Stearoyllipoteichoic acid (n=24), linked, D-alanine substituted + 0.0018061 Stearoyllipoteichoic acid (n=24), linked, glucose substituted + 0.0018061 minor teichoic acid (acetylgalactosamine glucose phosphate, n=30) + 0.0079397 5,6,7,8-Tetrahydrofolate + 0.0079397 Thiamine diphosphate + 0.18684 L-threonine + 0.054496 L-tryptophan + 0.11104 L-tyrosine + 0.0018061 Undecaprenyl diphosphate + 0.001806 UDP-D-glucuronate + 0.028225 UTP + 0.30772 L-valine + 0.0079397 Zinc => 0.0072242 Peptidoglycan polymer (n-1 subunits) + 41.257 ADP + 0.0079397 apoprotein + Produced biomass + 0.0079397 Cobinamide + 0.0079397 5,6-Dimethylbenzimidazole + 45.354 Water + 41.2491 hydrogenphosphate + 0.18489 Diphosphate